A KEGG organism pathway
Organism: Escherichia coli APEC O1 (APEC) (Prokaryotes > Bacteria > Enterobacteria > Escherichia)
The steps and any description are KEGG's general ones. This genome's genes are matched to them by orthology.

## Reaction sequence 1
Step 1: Acetyl-[acyl-carrier protein] + Malonyl-[acyl-carrier protein] => Acetoacetyl-[acp]. Acetyl-[acyl-carrier protein] + Malonyl-[acyl-carrier protein] <=> Acetoacetyl-[acp] + CO2 + Acyl-carrier protein (R04355, EC 2.3.1.179, 2.3.1.41). Catalysed by 3-oxoacyl-[acyl-carrier-protein] synthase I: fabB (APECO1_4241); 3-oxoacyl-[acyl-carrier-protein] synthase II: fabF (APECO1_176).
Step 2: Acetoacetyl-[acp] => (3R)-3-Hydroxybutanoyl-[acyl-carrier protein]. (3R)-3-Hydroxybutanoyl-[acyl-carrier protein] + NADP+ <=> Acetoacetyl-[acp] + NADPH + H+ (R04533, EC 1.1.1.100). Catalysed by 3-oxoacyl-[acyl-carrier protein] reductase: fabG (APECO1_174).
Step 3: (3R)-3-Hydroxybutanoyl-[acyl-carrier protein] => But-2-enoyl-[acyl-carrier protein]. (3R)-3-Hydroxybutanoyl-[acyl-carrier protein] <=> But-2-enoyl-[acyl-carrier protein] + H2O (R04428, EC 4.2.1.59). Catalysed by 3-hydroxyacyl-[acyl-carrier protein] dehydratase / trans-2-decenoyl-[acyl-carrier protein] isomerase: fabA (APECO1_59); 3-hydroxyacyl-[acyl-carrier-protein] dehydratase: fabZ (APECO1_1807).
Step 4: But-2-enoyl-[acyl-carrier protein] => Butyryl-[acp]. Butyryl-[acp] + NAD+ <=> But-2-enoyl-[acyl-carrier protein] + NADH + H+ (R04429, EC 1.3.1.9). Catalysed by enoyl-[acyl-carrier protein] reductase I: fabI (APECO1_447). Alternatively: Butyryl-[acp] + NADP+ <=> But-2-enoyl-[acyl-carrier protein] + NADPH + H+ (R04430, EC 1.3.1.10). Catalysed by enoyl-[acyl-carrier protein] reductase I: fabI.
Step 5: Butyryl-[acp] + Malonyl-[acyl-carrier protein] => 3-Oxohexanoyl-[acp]. Butyryl-[acp] + Malonyl-[acyl-carrier protein] <=> 3-Oxohexanoyl-[acp] + CO2 + Acyl-carrier protein (R04952, EC 2.3.1.179, 2.3.1.41). Catalysed by 3-oxoacyl-[acyl-carrier-protein] synthase I: fabB; 3-oxoacyl-[acyl-carrier-protein] synthase II: fabF.
Step 6: 3-Oxohexanoyl-[acp] => (3R)-3-Hydroxyhexanoyl-[acyl-carrier protein]. (3R)-3-Hydroxyhexanoyl-[acyl-carrier protein] + NADP+ <=> 3-Oxohexanoyl-[acp] + NADPH + H+ (R04953, EC 1.1.1.100). Catalysed by 3-oxoacyl-[acyl-carrier protein] reductase: fabG.
Step 7: (3R)-3-Hydroxyhexanoyl-[acyl-carrier protein] => trans-Hex-2-enoyl-[acp]. (3R)-3-Hydroxyhexanoyl-[acyl-carrier protein] <=> trans-Hex-2-enoyl-[acp] + H2O (R04954, EC 4.2.1.59). Catalysed by 3-hydroxyacyl-[acyl-carrier protein] dehydratase / trans-2-decenoyl-[acyl-carrier protein] isomerase: fabA; 3-hydroxyacyl-[acyl-carrier-protein] dehydratase: fabZ.
Step 8: trans-Hex-2-enoyl-[acp] => Hexanoyl-[acp]. Hexanoyl-[acp] + NAD+ <=> trans-Hex-2-enoyl-[acp] + NADH + H+ (R04955, EC 1.3.1.9). Catalysed by enoyl-[acyl-carrier protein] reductase I: fabI. Alternatively: Hexanoyl-[acp] + NADP+ <=> trans-Hex-2-enoyl-[acp] + NADPH + H+ (R04956, EC 1.3.1.10). Catalysed by enoyl-[acyl-carrier protein] reductase I: fabI.
Step 9: Hexanoyl-[acp] + Malonyl-[acyl-carrier protein] => 3-Oxooctanoyl-[acp]. Hexanoyl-[acp] + Malonyl-[acyl-carrier protein] <=> 3-Oxooctanoyl-[acp] + CO2 + Acyl-carrier protein (R04957, EC 2.3.1.179, 2.3.1.41). Catalysed by 3-oxoacyl-[acyl-carrier-protein] synthase I: fabB; 3-oxoacyl-[acyl-carrier-protein] synthase II: fabF.
Step 10: 3-Oxooctanoyl-[acp] => (3R)-3-Hydroxyoctanoyl-[acyl-carrier protein]. (3R)-3-Hydroxyoctanoyl-[acyl-carrier protein] + NADP+ <=> 3-Oxooctanoyl-[acp] + NADPH + H+ (R04536, EC 1.1.1.100). Catalysed by 3-oxoacyl-[acyl-carrier protein] reductase: fabG.
Step 11: (3R)-3-Hydroxyoctanoyl-[acyl-carrier protein] => trans-Oct-2-enoyl-[acp]. (3R)-3-Hydroxyoctanoyl-[acyl-carrier protein] <=> trans-Oct-2-enoyl-[acp] + H2O (R04537, EC 4.2.1.59). Catalysed by 3-hydroxyacyl-[acyl-carrier protein] dehydratase / trans-2-decenoyl-[acyl-carrier protein] isomerase: fabA; 3-hydroxyacyl-[acyl-carrier-protein] dehydratase: fabZ.
Step 12: trans-Oct-2-enoyl-[acp] => Octanoyl-[acp]. Octanoyl-[acp] + NAD+ <=> trans-Oct-2-enoyl-[acp] + NADH + H+ (R04958, EC 1.3.1.9). Catalysed by enoyl-[acyl-carrier protein] reductase I: fabI. Alternatively: Octanoyl-[acp] + NADP+ <=> trans-Oct-2-enoyl-[acp] + NADPH + H+ (R04959, EC 1.3.1.10). Catalysed by enoyl-[acyl-carrier protein] reductase I: fabI.
Step 13: Octanoyl-[acp] + Malonyl-[acyl-carrier protein] => 3-Oxodecanoyl-[acp]. Octanoyl-[acp] + Malonyl-[acyl-carrier protein] <=> 3-Oxodecanoyl-[acp] + CO2 + Acyl-carrier protein (R04960, EC 2.3.1.179, 2.3.1.41). Catalysed by 3-oxoacyl-[acyl-carrier-protein] synthase I: fabB; 3-oxoacyl-[acyl-carrier-protein] synthase II: fabF.
Step 14: 3-Oxodecanoyl-[acp] => (3R)-3-Hydroxydecanoyl-[acyl-carrier protein]. (3R)-3-Hydroxydecanoyl-[acyl-carrier protein] + NADP+ <=> 3-Oxodecanoyl-[acp] + NADPH (R04534, EC 1.1.1.100). Catalysed by 3-oxoacyl-[acyl-carrier protein] reductase: fabG.
Step 15: (3R)-3-Hydroxydecanoyl-[acyl-carrier protein] => trans-Dec-2-enoyl-[acp]. (3R)-3-Hydroxydecanoyl-[acyl-carrier protein] <=> trans-Dec-2-enoyl-[acp] + H2O (R04535, EC 4.2.1.59). Catalysed by 3-hydroxyacyl-[acyl-carrier protein] dehydratase / trans-2-decenoyl-[acyl-carrier protein] isomerase: fabA; 3-hydroxyacyl-[acyl-carrier-protein] dehydratase: fabZ.
Step 16: trans-Dec-2-enoyl-[acp] => Decanoyl-[acp]. Decanoyl-[acp] + NAD+ <=> trans-Dec-2-enoyl-[acp] + NADH + H+ (R04961, EC 1.3.1.9). Catalysed by enoyl-[acyl-carrier protein] reductase I: fabI. Alternatively: Decanoyl-[acp] + NADP+ <=> trans-Dec-2-enoyl-[acp] + NADPH + H+ (R04962, EC 1.3.1.10). Catalysed by enoyl-[acyl-carrier protein] reductase I: fabI.
Step 17: Decanoyl-[acp] + Malonyl-[acyl-carrier protein] => 3-Oxododecanoyl-[acp]. Decanoyl-[acp] + Malonyl-[acyl-carrier protein] <=> 3-Oxododecanoyl-[acp] + CO2 + Acyl-carrier protein (R04963, EC 2.3.1.179, 2.3.1.41). Catalysed by 3-oxoacyl-[acyl-carrier-protein] synthase I: fabB; 3-oxoacyl-[acyl-carrier-protein] synthase II: fabF.
Step 18: 3-Oxododecanoyl-[acp] => (3R)-3-Hydroxydodecanoyl-[acyl-carrier protein]. (3R)-3-Hydroxydodecanoyl-[acyl-carrier protein] + NADP+ <=> 3-Oxododecanoyl-[acp] + NADPH + H+ (R04964, EC 1.1.1.100). Catalysed by 3-oxoacyl-[acyl-carrier protein] reductase: fabG.
Step 19: (3R)-3-Hydroxydodecanoyl-[acyl-carrier protein] => trans-Dodec-2-enoyl-[acp]. (3R)-3-Hydroxydodecanoyl-[acyl-carrier protein] <=> trans-Dodec-2-enoyl-[acp] + H2O (R04965, EC 4.2.1.59). Catalysed by 3-hydroxyacyl-[acyl-carrier protein] dehydratase / trans-2-decenoyl-[acyl-carrier protein] isomerase: fabA; 3-hydroxyacyl-[acyl-carrier-protein] dehydratase: fabZ.
Step 20: trans-Dodec-2-enoyl-[acp] => Dodecanoyl-[acyl-carrier protein]. Dodecanoyl-[acyl-carrier protein] + NAD+ <=> trans-Dodec-2-enoyl-[acp] + NADH + H+ (R04724, EC 1.3.1.9). Catalysed by enoyl-[acyl-carrier protein] reductase I: fabI. Alternatively: Dodecanoyl-[acyl-carrier protein] + NADP+ <=> trans-Dodec-2-enoyl-[acp] + NADPH + H+ (R04725, EC 1.3.1.10). Catalysed by enoyl-[acyl-carrier protein] reductase I: fabI.
Step 21: Dodecanoyl-[acyl-carrier protein] + Malonyl-[acyl-carrier protein] => 3-Oxotetradecanoyl-[acp]. Dodecanoyl-[acyl-carrier protein] + Malonyl-[acyl-carrier protein] <=> 3-Oxotetradecanoyl-[acp] + CO2 + Acyl-carrier protein (R04726, EC 2.3.1.179, 2.3.1.41). Catalysed by 3-oxoacyl-[acyl-carrier-protein] synthase I: fabB; 3-oxoacyl-[acyl-carrier-protein] synthase II: fabF.
Step 22: 3-Oxotetradecanoyl-[acp] => (3R)-3-Hydroxytetradecanoyl-[acyl-carrier protein]. (3R)-3-Hydroxytetradecanoyl-[acyl-carrier protein] + NADP+ <=> 3-Oxotetradecanoyl-[acp] + NADPH + H+ (R04566, EC 1.1.1.100). Catalysed by 3-oxoacyl-[acyl-carrier protein] reductase: fabG.
Step 23: (3R)-3-Hydroxytetradecanoyl-[acyl-carrier protein] => trans-Tetradec-2-enoyl-[acp]. (3R)-3-Hydroxytetradecanoyl-[acyl-carrier protein] <=> trans-Tetradec-2-enoyl-[acp] + H2O (R04568, EC 4.2.1.59). Catalysed by 3-hydroxyacyl-[acyl-carrier protein] dehydratase / trans-2-decenoyl-[acyl-carrier protein] isomerase: fabA; 3-hydroxyacyl-[acyl-carrier-protein] dehydratase: fabZ.
Step 24: trans-Tetradec-2-enoyl-[acp] => Tetradecanoyl-[acp]. Tetradecanoyl-[acp] + NAD+ <=> trans-Tetradec-2-enoyl-[acp] + NADH + H+ (R04966, EC 1.3.1.9). Catalysed by enoyl-[acyl-carrier protein] reductase I: fabI. Alternatively: Tetradecanoyl-[acp] + NADP+ <=> trans-Tetradec-2-enoyl-[acp] + NADPH + H+ (R04967, EC 1.3.1.10). Catalysed by enoyl-[acyl-carrier protein] reductase I: fabI.
Step 25: Tetradecanoyl-[acp] + Malonyl-[acyl-carrier protein] => 3-Oxohexadecanoyl-[acp]. Tetradecanoyl-[acp] + Malonyl-[acyl-carrier protein] <=> 3-Oxohexadecanoyl-[acp] + CO2 + Acyl-carrier protein (R04968, EC 2.3.1.179, 2.3.1.41). Catalysed by 3-oxoacyl-[acyl-carrier-protein] synthase I: fabB; 3-oxoacyl-[acyl-carrier-protein] synthase II: fabF.
Step 26: 3-Oxohexadecanoyl-[acp] => (3R)-3-Hydroxypalmitoyl-[acyl-carrier protein]. (3R)-3-Hydroxypalmitoyl-[acyl-carrier protein] + NADP+ <=> 3-Oxohexadecanoyl-[acp] + NADPH + H+ (R04543, EC 1.1.1.100). Catalysed by 3-oxoacyl-[acyl-carrier protein] reductase: fabG.
Step 27: (3R)-3-Hydroxypalmitoyl-[acyl-carrier protein] => trans-Hexadec-2-enoyl-[acp]. (3R)-3-Hydroxypalmitoyl-[acyl-carrier protein] <=> trans-Hexadec-2-enoyl-[acp] + H2O (R04544, EC 4.2.1.59). Catalysed by 3-hydroxyacyl-[acyl-carrier protein] dehydratase / trans-2-decenoyl-[acyl-carrier protein] isomerase: fabA; 3-hydroxyacyl-[acyl-carrier-protein] dehydratase: fabZ.
Step 28: trans-Hexadec-2-enoyl-[acp] => Hexadecanoyl-[acp]. Hexadecanoyl-[acp] + NAD+ <=> trans-Hexadec-2-enoyl-[acp] + NADH + H+ (R04969, EC 1.3.1.9). Catalysed by enoyl-[acyl-carrier protein] reductase I: fabI. Alternatively: Hexadecanoyl-[acp] + NADP+ <=> trans-Hexadec-2-enoyl-[acp] + NADPH + H+ (R04970, EC 1.3.1.10). Catalysed by enoyl-[acyl-carrier protein] reductase I: fabI.

## Reaction sequence 2 (genes listed for only part of it)
Step 1: Palmitoyl-CoA => trans-Hexadec-2-enoyl-CoA. Palmitoyl-CoA + FAD <=> trans-Hexadec-2-enoyl-CoA + FADH2 (R01279, EC 1.3.99.-). Catalysed by acyl-CoA dehydrogenase: fadE (APECO1_1746).
Step 2: trans-Hexadec-2-enoyl-CoA <=> (S)-3-Hydroxyhexadecanoyl-CoA. (S)-3-Hydroxyhexadecanoyl-CoA <=> trans-Hexadec-2-enoyl-CoA + H2O (R04738, EC 4.2.1.17). Catalysed by 3-hydroxyacyl-CoA dehydrogenase / enoyl-CoA hydratase / 3-hydroxybutyryl-CoA epimerase: APECO1_4225; 3-hydroxyacyl-CoA dehydrogenase / enoyl-CoA hydratase / 3-hydroxybutyryl-CoA epimerase / enoyl-CoA isomerase: fadB (APECO1_2611).
Step 3: (S)-3-Hydroxyhexadecanoyl-CoA <=> 3-Oxopalmitoyl-CoA. (S)-3-Hydroxyhexadecanoyl-CoA + NAD+ <=> 3-Oxopalmitoyl-CoA + NADH + H+ (R04737, EC 1.1.1.35). Catalysed by 3-hydroxyacyl-CoA dehydrogenase / enoyl-CoA hydratase / 3-hydroxybutyryl-CoA epimerase: APECO1_4225; 3-hydroxyacyl-CoA dehydrogenase / enoyl-CoA hydratase / 3-hydroxybutyryl-CoA epimerase / enoyl-CoA isomerase: fadB.
Step 4: 3-Oxopalmitoyl-CoA <=> Tetradecanoyl-CoA + Acetyl-CoA. Tetradecanoyl-CoA + Acetyl-CoA <=> CoA + 3-Oxopalmitoyl-CoA (R03991, EC 2.3.1.16). Catalysed by acetyl-CoA acyltransferase: fadA (APECO1_2612), yfcY (APECO1_4224).
Step 5: Tetradecanoyl-CoA => trans-Tetradec-2-enoyl-CoA. Tetradecanoyl-CoA + FAD <=> trans-Tetradec-2-enoyl-CoA + FADH2 (R03990, EC 1.3.99.-). Catalysed by acyl-CoA dehydrogenase: fadE.
Step 6: trans-Tetradec-2-enoyl-CoA <=> (S)-3-Hydroxytetradecanoyl-CoA. (S)-3-Hydroxytetradecanoyl-CoA <=> trans-Tetradec-2-enoyl-CoA + H2O (R04740, EC 4.2.1.17). Catalysed by 3-hydroxyacyl-CoA dehydrogenase / enoyl-CoA hydratase / 3-hydroxybutyryl-CoA epimerase: APECO1_4225; 3-hydroxyacyl-CoA dehydrogenase / enoyl-CoA hydratase / 3-hydroxybutyryl-CoA epimerase / enoyl-CoA isomerase: fadB.
Step 7: (S)-3-Hydroxytetradecanoyl-CoA <=> 3-Oxotetradecanoyl-CoA. (S)-3-Hydroxytetradecanoyl-CoA + NAD+ <=> 3-Oxotetradecanoyl-CoA + NADH (R04739, EC 1.1.1.35). Catalysed by 3-hydroxyacyl-CoA dehydrogenase / enoyl-CoA hydratase / 3-hydroxybutyryl-CoA epimerase: APECO1_4225; 3-hydroxyacyl-CoA dehydrogenase / enoyl-CoA hydratase / 3-hydroxybutyryl-CoA epimerase / enoyl-CoA isomerase: fadB.
Step 8: 3-Oxotetradecanoyl-CoA <=> Lauroyl-CoA + Acetyl-CoA. Lauroyl-CoA + Acetyl-CoA <=> CoA + 3-Oxotetradecanoyl-CoA (R03858, EC 2.3.1.16). Catalysed by acetyl-CoA acyltransferase: fadA, yfcY.
Step 9: Lauroyl-CoA => 2-trans-Dodecenoyl-CoA. Lauroyl-CoA + FAD <=> 2-trans-Dodecenoyl-CoA + FADH2 (R03857, EC 1.3.99.-). Catalysed by acyl-CoA dehydrogenase: fadE.
Step 10: 2-trans-Dodecenoyl-CoA <=> (S)-3-Hydroxydodecanoyl-CoA. (S)-3-Hydroxydodecanoyl-CoA <=> 2-trans-Dodecenoyl-CoA + H2O (R04170, EC 4.2.1.17). Catalysed by 3-hydroxyacyl-CoA dehydrogenase / enoyl-CoA hydratase / 3-hydroxybutyryl-CoA epimerase: APECO1_4225; 3-hydroxyacyl-CoA dehydrogenase / enoyl-CoA hydratase / 3-hydroxybutyryl-CoA epimerase / enoyl-CoA isomerase: fadB.
Step 11: (S)-3-Hydroxydodecanoyl-CoA <=> 3-Oxododecanoyl-CoA. (S)-3-Hydroxydodecanoyl-CoA + NAD+ <=> 3-Oxododecanoyl-CoA + NADH + H+ (R04741, EC 1.1.1.35). Catalysed by 3-hydroxyacyl-CoA dehydrogenase / enoyl-CoA hydratase / 3-hydroxybutyryl-CoA epimerase: APECO1_4225; 3-hydroxyacyl-CoA dehydrogenase / enoyl-CoA hydratase / 3-hydroxybutyryl-CoA epimerase / enoyl-CoA isomerase: fadB.
Step 12: 3-Oxododecanoyl-CoA <=> Decanoyl-CoA + Acetyl-CoA. Decanoyl-CoA + Acetyl-CoA <=> CoA + 3-Oxododecanoyl-CoA (R04742, EC 2.3.1.16). Catalysed by acetyl-CoA acyltransferase: fadA, yfcY.
Step 13: Decanoyl-CoA => trans-Dec-2-enoyl-CoA. Decanoyl-CoA + FAD <=> trans-Dec-2-enoyl-CoA + FADH2 (R04754, EC 1.3.99.-). Catalysed by acyl-CoA dehydrogenase: fadE.
Step 14: trans-Dec-2-enoyl-CoA <=> (S)-Hydroxydecanoyl-CoA. (S)-Hydroxydecanoyl-CoA <=> trans-Dec-2-enoyl-CoA + H2O (R04744, EC 4.2.1.17). Catalysed by 3-hydroxyacyl-CoA dehydrogenase / enoyl-CoA hydratase / 3-hydroxybutyryl-CoA epimerase: APECO1_4225; 3-hydroxyacyl-CoA dehydrogenase / enoyl-CoA hydratase / 3-hydroxybutyryl-CoA epimerase / enoyl-CoA isomerase: fadB.
Step 15: (S)-Hydroxydecanoyl-CoA <=> 3-Oxodecanoyl-CoA. Reaction R04743. No gene is listed for this step.
Step 16: 3-Oxodecanoyl-CoA <=> Octanoyl-CoA + Acetyl-CoA. Octanoyl-CoA + Acetyl-CoA <=> CoA + 3-Oxodecanoyl-CoA (R03778, EC 2.3.1.16). Catalysed by acetyl-CoA acyltransferase: fadA, yfcY.
Step 17: Octanoyl-CoA => trans-Oct-2-enoyl-CoA. Octanoyl-CoA + FAD <=> trans-Oct-2-enoyl-CoA + FADH2 (R03777, EC 1.3.99.-). Catalysed by acyl-CoA dehydrogenase: fadE.
Step 18: trans-Oct-2-enoyl-CoA <=> (S)-3-Hydroxyoctanoyl-CoA. (S)-3-Hydroxyoctanoyl-CoA <=> trans-Oct-2-enoyl-CoA + H2O (R04746, EC 4.2.1.17). Catalysed by 3-hydroxyacyl-CoA dehydrogenase / enoyl-CoA hydratase / 3-hydroxybutyryl-CoA epimerase: APECO1_4225; 3-hydroxyacyl-CoA dehydrogenase / enoyl-CoA hydratase / 3-hydroxybutyryl-CoA epimerase / enoyl-CoA isomerase: fadB.
Step 19: (S)-3-Hydroxyoctanoyl-CoA <=> 3-Oxooctanoyl-CoA. (S)-3-Hydroxyoctanoyl-CoA + NAD+ <=> 3-Oxooctanoyl-CoA + NADH + H+ (R04745, EC 1.1.1.35). Catalysed by 3-hydroxyacyl-CoA dehydrogenase / enoyl-CoA hydratase / 3-hydroxybutyryl-CoA epimerase: APECO1_4225; 3-hydroxyacyl-CoA dehydrogenase / enoyl-CoA hydratase / 3-hydroxybutyryl-CoA epimerase / enoyl-CoA isomerase: fadB.
Step 20: 3-Oxooctanoyl-CoA <=> Hexanoyl-CoA + Acetyl-CoA. Hexanoyl-CoA + Acetyl-CoA <=> CoA + 3-Oxooctanoyl-CoA (R04747, EC 2.3.1.16). Catalysed by acetyl-CoA acyltransferase: fadA, yfcY.
Step 21: Hexanoyl-CoA => trans-Hex-2-enoyl-CoA. Hexanoyl-CoA + FAD <=> trans-Hex-2-enoyl-CoA + FADH2 (R04751, EC 1.3.99.-). Catalysed by acyl-CoA dehydrogenase: fadE.
Step 22: trans-Hex-2-enoyl-CoA <=> (S)-Hydroxyhexanoyl-CoA. (S)-Hydroxyhexanoyl-CoA <=> trans-Hex-2-enoyl-CoA + H2O (R04749, EC 4.2.1.17). Catalysed by 3-hydroxyacyl-CoA dehydrogenase / enoyl-CoA hydratase / 3-hydroxybutyryl-CoA epimerase: APECO1_4225; 3-hydroxyacyl-CoA dehydrogenase / enoyl-CoA hydratase / 3-hydroxybutyryl-CoA epimerase / enoyl-CoA isomerase: fadB.
Step 23: (S)-Hydroxyhexanoyl-CoA <=> 3-Oxohexanoyl-CoA. (S)-Hydroxyhexanoyl-CoA + NAD+ <=> 3-Oxohexanoyl-CoA + NADH + H+ (R04748, EC 1.1.1.35). Catalysed by 3-hydroxyacyl-CoA dehydrogenase / enoyl-CoA hydratase / 3-hydroxybutyryl-CoA epimerase: APECO1_4225; 3-hydroxyacyl-CoA dehydrogenase / enoyl-CoA hydratase / 3-hydroxybutyryl-CoA epimerase / enoyl-CoA isomerase: fadB.
Step 24: 3-Oxohexanoyl-CoA <=> Butanoyl-CoA + Acetyl-CoA. Acetyl-CoA + Butanoyl-CoA <=> CoA + 3-Oxohexanoyl-CoA (R01177, EC 2.3.1.16, 2.3.1.9). Catalysed by acetyl-CoA C-acetyltransferase: yqeF (APECO1_3662), atoB (APECO1_4335); acetyl-CoA acyltransferase: fadA, yfcY.
Step 25: Butanoyl-CoA <=> Crotonoyl-CoA. Butanoyl-CoA + FAD <=> FADH2 + Crotonoyl-CoA (R01175, EC 1.3.99.-). Catalysed by acyl-CoA dehydrogenase: fadE.
Step 26: Crotonoyl-CoA <=> (S)-3-Hydroxybutanoyl-CoA. (S)-3-Hydroxybutanoyl-CoA <=> Crotonoyl-CoA + H2O (R03026, EC 4.2.1.17). Catalysed by 3-hydroxyacyl-CoA dehydrogenase / enoyl-CoA hydratase / 3-hydroxybutyryl-CoA epimerase: APECO1_4225; 3-hydroxyacyl-CoA dehydrogenase / enoyl-CoA hydratase / 3-hydroxybutyryl-CoA epimerase / enoyl-CoA isomerase: fadB.
Step 27: (S)-3-Hydroxybutanoyl-CoA <=> Acetoacetyl-CoA. (S)-3-Hydroxybutanoyl-CoA + NAD+ <=> Acetoacetyl-CoA + NADH + H+ (R01975, EC 1.1.1.35). Catalysed by 3-hydroxyacyl-CoA dehydrogenase / enoyl-CoA hydratase / 3-hydroxybutyryl-CoA epimerase: APECO1_4225; 3-hydroxyacyl-CoA dehydrogenase / enoyl-CoA hydratase / 3-hydroxybutyryl-CoA epimerase / enoyl-CoA isomerase: fadB.
Step 28: Acetoacetyl-CoA <=> Acetyl-CoA. 2 Acetyl-CoA <=> CoA + Acetoacetyl-CoA (R00238, EC 2.3.1.16, 2.3.1.9). Catalysed by acetyl-CoA C-acetyltransferase: yqeF, atoB; acetyl-CoA acyltransferase: fadA, yfcY.

## Reaction sequence 3 (genes listed for only part of it)
Step 1: Acetyl-CoA => Malonyl-CoA. ATP + Acetyl-CoA + HCO3- <=> ADP + Orthophosphate + Malonyl-CoA (R00742, EC 6.4.1.2). Catalysed by acetyl-CoA carboxylase, biotin carboxylase subunit: accC (APECO1_3190); acetyl-CoA carboxylase carboxyl transferase subunit alpha: accA (APECO1_1802); acetyl-CoA carboxylase carboxyl transferase subunit beta: accD (APECO1_4248); acetyl-CoA carboxylase biotin carboxyl carrier protein: accB (APECO1_3191).
Step 2: Malonyl-CoA => Malonyl-[acyl-carrier protein]. Malonyl-CoA + Acyl-carrier protein <=> CoA + Malonyl-[acyl-carrier protein] (R01626, EC 2.3.1.39). Catalysed by [acyl-carrier-protein] S-malonyltransferase: fabD (APECO1_173).
Step 3: From the substrate of step 1: Acetyl-CoA => Acetyl-[acyl-carrier protein]. Reaction R01624. No gene is listed for this step.
Step 4: Acetyl-[acyl-carrier protein] + Malonyl-[acyl-carrier protein] => Acetoacetyl-[acp]. Reaction R04355 (fabB, fabF), as in step 1 of reaction sequence 1.
Alternative to steps 3-4: Acetyl-CoA + Malonyl-[acyl-carrier protein] => Acetoacetyl-[acp]. Acetyl-CoA + Malonyl-[acyl-carrier protein] <=> Acetoacetyl-[acp] + CoA + CO2 (R10707, EC 2.3.1.180). Catalysed by 3-oxoacyl-[acyl-carrier-protein] synthase III: fabH (APECO1_172).

## Further reactions
Hexadecanoic acid => Palmitoyl-CoA. ATP + Hexadecanoic acid + CoA <=> AMP + Palmitoyl-CoA + Diphosphate (R01280, EC 6.2.1.3). Catalysed by long-chain-fatty-acid---CoA ligase: fadD (APECO1_863).
Hexadecanoyl-[acp] => 3-Oxostearoyl-[acp]. Hexadecanoyl-[acp] + Malonyl-[acyl-carrier protein] <=> 3-Oxostearoyl-[acp] + Acyl-carrier protein + CO2 (R07762, EC 2.3.1.179, 2.3.1.41). Catalysed by 3-oxoacyl-[acyl-carrier-protein] synthase I: fabB; 3-oxoacyl-[acyl-carrier-protein] synthase II: fabF.
3-Oxostearoyl-[acp] => (3R)-3-Hydroxyoctadecanoyl-[acyl-carrier protein]. 3-Oxostearoyl-[acp] + NADPH + H+ <=> (3R)-3-Hydroxyoctadecanoyl-[acyl-carrier protein] + NADP+ (R07763, EC 1.1.1.100). Catalysed by 3-oxoacyl-[acyl-carrier protein] reductase: fabG.
(3R)-3-Hydroxyoctadecanoyl-[acyl-carrier protein] => (2E)-Octadecenoyl-[acp]. (3R)-3-Hydroxyoctadecanoyl-[acyl-carrier protein] <=> (2E)-Octadecenoyl-[acp] + H2O (R07764, EC 2.3.1.-, 4.2.1.-). Catalysed by 3-hydroxyacyl-[acyl-carrier-protein] dehydratase: fabZ.
(2E)-Octadecenoyl-[acp] => Octadecanoyl-[acyl-carrier protein]. (2E)-Octadecenoyl-[acp] + NADH + H+ <=> Octadecanoyl-[acyl-carrier protein] + NAD+ (R07765, EC 1.3.1.9). Catalysed by enoyl-[acyl-carrier protein] reductase I: fabI.

Name of this pathway: Fatty acid metabolism - Escherichia coli APEC O1 (APEC)
KEGG pathway ecv01212
Class: Pathway map

## Modules complete in this genome
beta-Oxidation, acyl-CoA synthesis (M00086)
Fatty acid biosynthesis, initiation (M00082)
Fatty acid biosynthesis, elongation (M00083)
beta-Oxidation (M00087)
